One subsystem of 1080_or_mb1_mdr_rdr_dp_mb2_lib_bz_fix (JorgeAEP/JorgeEspejel_MasterThesis), a genome-scale metabolic model of an organism or community that the file does not name: 14 reactions and 16 genes.
The model file names no subsystems; reactions are grouped by the subsystem or pathway that their identifiers have in BiGG, VMH, KEGG or MetaCyc, so a group may be only a fragment of its pathway.

1. Sedoheptulose 1,7-bisphosphate D-glyceraldehyde-3-phosphate-lyase, EC 4.1.2.13
   Sedoheptulose 1,7-bisphosphate <-> Dihydroxyacetone phosphate + D-Erythrose 4-phosphate  (cytosol)

2. Transaldolase, EC 2.2.1.2
   Glyceraldehyde 3-phosphate + Sedoheptulose 7-phosphate <-> D-Erythrose 4-phosphate + D-Fructose 6-phosphate  (cytosol)
   Genes: NOCFIE_01132

3. Transketolase, EC 2.2.1.1
   D-Erythrose 4-phosphate + D-Xylulose 5-phosphate <-> D-Fructose 6-phosphate + Glyceraldehyde 3-phosphate  (cytosol)
   Genes: NOCFIE_02498 or NOCFIE_03645 or NOCFIE_03646 or (NOCFIE_03645 and NOCFIE_03646)

4. Transketolase, EC 2.2.1.1
   Alpha-D-Ribose 5-phosphate + D-Xylulose 5-phosphate <-> Glyceraldehyde 3-phosphate + Sedoheptulose 7-phosphate  (cytosol)
   Genes: NOCFIE_02498 or NOCFIE_03645 or NOCFIE_03646 or (NOCFIE_03645 and NOCFIE_03646)

5. Glucose 6-phosphate dehydrogenase, EC 1.1.1.363, 1.1.1.49
   D-Glucose 6-phosphate + NADP+ <-> 6-phospho-D-glucono-1,5-lactone + H+ + NADPH  (cytosol)
   Genes: NOCFIE_01080 or NOCFIE_03148

6. 6-phosphogluconolactonase, EC 3.1.1.31
   6-phospho-D-glucono-1,5-lactone + H2O -> 6-Phospho-D-gluconate + H+  (cytosol)
   Genes: NOCFIE_01081 or NOCFIE_02327

7. 6-phosphogluconate dehydratase, EC 4.2.1.12
   6-Phospho-D-gluconate -> 2-Dehydro-3-deoxy-D-gluconate 6-phosphate + H2O  (cytosol)
   Genes: NOCFIE_01082

8. 2-dehydro-3-deoxy-phosphogluconate aldolase, EC 4.1.2.14, 4.1.2.55
   2-Dehydro-3-deoxy-D-gluconate 6-phosphate -> Glyceraldehyde 3-phosphate + Pyruvate  (cytosol)
   Genes: NOCFIE_02289

9. Phosphogluconate dehydrogenase, EC 1.1.1.351, 1.1.1.44
   6-Phospho-D-gluconate + NADP+ -> CO2 + NADPH + D-Ribulose 5-phosphate  (cytosol)
   Genes: NOCFIE_03147 or NOCFIE_04041

10. Ribulose 5-phosphate 3-epimerase, EC 5.1.3.1
   D-Ribulose 5-phosphate <-> D-Xylulose 5-phosphate  (cytosol)
   Genes: NOCFIE_04015

11. Ribose-5-phosphate isomerase, EC 5.3.1.6
   Alpha-D-Ribose 5-phosphate <-> D-Ribulose 5-phosphate  (cytosol)
   Genes: NOCFIE_00783

12. Glucose 6 phosphate isomerase, EC 5.1.3.15, 5.3.1.9
   D-Glucose 6-phosphate <-> Beta D glucose 6 phosphate  (cytosol)
   Genes: NOCFIE_04140

13. Beta-D-Glucose-6-phosphate NADP+ 1-oxoreductase, EC 1.1.1.363, 1.1.1.49
   Beta D glucose 6 phosphate + NADP+ -> 6-phospho-D-glucono-1,5-lactone + H+ + NADPH  (cytosol)
   Genes: NOCFIE_01080

14. Sedoheptulose-bisphosphatase, EC 3.1.3.11, 3.1.3.37
   H2O + Sedoheptulose 1,7-bisphosphate -> Phosphate + Sedoheptulose 7-phosphate  (cytosol)
   Genes: NOCFIE_00420

Genes: NOCFIE_02289, NOCFIE_01082, NOCFIE_01080, NOCFIE_03148, NOCFIE_04140, NOCFIE_03147, NOCFIE_04041, NOCFIE_01081, NOCFIE_02327, NOCFIE_04015, NOCFIE_00783, NOCFIE_00420, NOCFIE_01132, NOCFIE_02498, NOCFIE_03645, NOCFIE_03646

Subsystem: Pentose phosphate pathway